Pathway: Ubiquinone and other terpenoid-quinone biosynthesis - Rickettsia rickettsii Brazil
KEGG pathway rrb00130
Organism: Rickettsia rickettsii Brazil (Prokaryotes > Bacteria > Alphaproteobacteria > Rickettsia)
Projected from a reference pathway through KEGG orthologs, so not all of it need apply to this organism.
Class: Metabolism > Metabolism of cofactors and vitamins

Ubiquinone biosynthesis, prokaryotes, chorismate (+ polyprenyl-PP) => ubiquinol (module M00117, partly present):
1. Chorismate <=> 4-Hydroxybenzoate. Reaction R01302. No gene is listed for this step.
2. 4-Hydroxybenzoate + all-trans-Polyprenyl diphosphate => 4-Hydroxy-3-polyprenylbenzoate. all-trans-Polyprenyl diphosphate + 4-Hydroxybenzoate <=> 4-Hydroxy-3-polyprenylbenzoate + Diphosphate (R05000, EC 2.5.1.39). Catalysed by 4-hydroxybenzoate polyprenyltransferase: ubiA (RPN_01170).
3. 4-Hydroxy-3-polyprenylbenzoate => 2-Polyprenylphenol. 2-Polyprenylphenol + CO2 <=> 4-Hydroxy-3-polyprenylbenzoate (R04985, EC 4.1.1.98). Catalysed by 4-hydroxy-3-polyprenylbenzoate decarboxylase: RPN_00015; flavin prenyltransferase: RPN_02470.
4. 2-Polyprenylphenol => 2-Polyprenyl-6-hydroxyphenol. Reaction R08768. No gene is listed for this step.
5. 2-Polyprenyl-6-hydroxyphenol => 2-Polyprenyl-6-methoxyphenol. 2-Polyprenyl-6-hydroxyphenol + S-Adenosyl-L-methionine <=> 2-Polyprenyl-6-methoxyphenol + S-Adenosyl-L-homocysteine (R08769, EC 2.1.1.222). Catalysed by 2-polyprenyl-6-hydroxyphenyl methylase / 3-demethylubiquinone-9 3-methyltransferase: RPN_01690.
6. 2-Polyprenyl-6-methoxyphenol => 2-Methoxy-6-all-trans-polyprenyl-1,4-benzoquinol. 2-Polyprenyl-6-methoxyphenol + Oxygen <=> 2-Methoxy-6-all-trans-polyprenyl-1,4-benzoquinol + H2O (R12658, EC 1.14.13.-). Catalysed by 2-octaprenyl-6-methoxyphenol hydroxylase: RPN_02280.
7. 2-Methoxy-6-all-trans-polyprenyl-1,4-benzoquinol => 5-Methoxy-2-methyl-3-(all-trans-polyprenyl)benzene-1,4-diol. S-Adenosyl-L-methionine + 2-Methoxy-6-all-trans-polyprenyl-1,4-benzoquinol <=> S-Adenosyl-L-homocysteine + 5-Methoxy-2-methyl-3-(all-trans-polyprenyl)benzene-1,4-diol (R09737, EC 2.1.1.201). Catalysed by demethylmenaquinone methyltransferase / 2-methoxy-6-polyprenyl-1,4-benzoquinol methylase: ubiE (RPN_01255).
8. 5-Methoxy-2-methyl-3-(all-trans-polyprenyl)benzene-1,4-diol => 3-Demethylubiquinol. 5-Methoxy-2-methyl-3-(all-trans-polyprenyl)benzene-1,4-diol + Reduced acceptor + Oxygen <=> 3-Demethylubiquinol + Acceptor + H2O (R12067, EC 1.14.99.60). Catalysed by 3-demethoxyubiquinol 3-hydroxylase: RPN_05545.
9. 3-Demethylubiquinol => Ubiquinol. S-Adenosyl-L-methionine + 3-Demethylubiquinol <=> S-Adenosyl-L-homocysteine + Ubiquinol (R12657, EC 2.1.1.64). Catalysed by 2-polyprenyl-6-hydroxyphenyl methylase / 3-demethylubiquinone-9 3-methyltransferase: RPN_01690.

Further reactions:
- Demethylmenaquinol => Menaquinol. Demethylmenaquinol + S-Adenosyl-L-methionine <=> Menaquinol + S-Adenosyl-L-homocysteine (R09736, EC 2.1.1.163). Catalysed by demethylmenaquinone methyltransferase / 2-methoxy-6-polyprenyl-1,4-benzoquinol methylase: ubiE.
- Links 2-Polyprenyl-3-methyl-6-methoxy-1,4-benzoquinone and 2-Polyprenyl-3-methyl-5-hydroxy-6-methoxy-1,4-benzoquinone. 2-Polyprenyl-3-methyl-6-methoxy-1,4-benzoquinone + Reduced acceptor + Oxygen <=> 2-Polyprenyl-3-methyl-5-hydroxy-6-methoxy-1,4-benzoquinone + Acceptor + H2O (R08775, EC 1.14.13.-). Catalysed by 3-demethoxyubiquinol 3-hydroxylase: RPN_05545.
- 2-Polyprenyl-6-methoxyphenol + Oxygen <=> 2-Polyprenyl-6-methoxy-1,4-benzoquinone + H2O (R08773, EC 1.14.13.-). Catalysed by 2-octaprenyl-6-methoxyphenol hydroxylase: RPN_02280.
- 2-Polyprenyl-6-methoxy-1,4-benzoquinone + S-Adenosyl-L-methionine <=> 2-Polyprenyl-3-methyl-6-methoxy-1,4-benzoquinone + S-Adenosyl-L-homocysteine (R08774). Catalysed by demethylmenaquinone methyltransferase / 2-methoxy-6-polyprenyl-1,4-benzoquinol methylase: ubiE.
